Transport, Inner Membrane in an organism or community that the file does not name (part 1 of 2)
Subsystem of SRR9220731.asm1 (Gibbons-Lab/2021_microbiome_course_data), a genome-scale metabolic model of an organism or community that the file does not name. It holds 197 reactions and 98 genes.
The model file names no subsystems; reactions are grouped by the subsystem or pathway that their identifiers have in BiGG, VMH, KEGG or MetaCyc, so a group may be only a fragment of its pathway.

1. 1,2 diacylglycerol transport via flipping (periplasm to cytoplasm, n-C14:0) (12DGR140tipp)
   1,2-Diacyl-sn-glycerol (ditetradecanoyl, n-C14:0) [periplasm] => 1,2-Diacyl-sn-glycerol (ditetradecanoyl, n-C14:0) [cytosol]

2. 1,2 diacylglycerol transport via flipping (periplasm to cytoplasm, n-C14:1) (12DGR141tipp)
   1,2-Diacyl-sn-glycerol (ditetradec-7-enoyl, n-C14:1) [periplasm] => 1,2-Diacyl-sn-glycerol (ditetradec-7-enoyl, n-C14:1) [cytosol]

3. 1,2 diacylglycerol transport via flipping (periplasm to cytoplasm, n-C16:0) (12DGR160tipp)
   1,2-Diacyl-sn-glycerol (dihexadecanoyl, n-C16:0) [periplasm] => 1,2-Diacyl-sn-glycerol (dihexadecanoyl, n-C16:0) [cytosol]

4. 1,2 diacylglycerol transport via flipping (periplasm to cytoplasm, n-C16:1) (12DGR161tipp)
   1,2-Diacyl-sn-glycerol (dihexadec-9-enoyl, n-C16:1) [periplasm] => 1,2-Diacyl-sn-glycerol (dihexadec-9-enoyl, n-C16:1) [cytosol]

5. 1,2 diacylglycerol transport via flipping (periplasm to cytoplasm, n-C18:0) (12DGR180tipp)
   1,2-Diacyl-sn-glycerol (dioctadecanoyl, n-C18:0) [periplasm] => 1,2-Diacyl-sn-glycerol (dioctadecanoyl, n-C18:0) [cytosol]

6. 1,2 diacylglycerol transport via flipping (periplasm to cytoplasm, n-C18:1) (12DGR181tipp)
   1,2-Diacyl-sn-glycerol (dioctadec-11-enoyl, n-C18:1) [periplasm] => 1,2-Diacyl-sn-glycerol (dioctadec-11-enoyl, n-C18:1) [cytosol]

7. 2 5 diketo D gluconate transport via proton symport  reversible  periplasm (25DKGLCNt2rpp)
   2,5-diketo-D-gluconate [periplasm] + H+ [periplasm] => 2,5-diketo-D-gluconate [cytosol] + H+ [cytosol]

8. 2-Acyl-sn-glycero-3-phosphoethanolamine (n-C12:0) transporter via facilitated diffusion (periplasm) (2AGPE120tipp)
   2-Acyl-sn-glycero-3-phosphoethanolamine (n-C12:0) [periplasm] => 2-Acyl-sn-glycero-3-phosphoethanolamine (n-C12:0) [cytosol]

9. 2-Acyl-sn-glycero-3-phosphoethanolamine (n-C14:0) transporter via facilitated diffusion (periplasm) (2AGPE140tipp)
   2-Acyl-sn-glycero-3-phosphoethanolamine (n-C14:0) [periplasm] => 2-Acyl-sn-glycero-3-phosphoethanolamine (n-C14:0) [cytosol]

10. 2-Acyl-sn-glycero-3-phosphoethanolamine (n-C14:1) transporter via facilitated diffusion (periplasm) (2AGPE141tipp)
   2-Acyl-sn-glycero-3-phosphoethanolamine (n-C14:1) [periplasm] => 2-Acyl-sn-glycero-3-phosphoethanolamine (n-C14:1) [cytosol]

11. 2-Acyl-sn-glycero-3-phosphoethanolamine (n-C16:0) transporter via facilitated diffusion (periplasm) (2AGPE160tipp)
   2-Acyl-sn-glycero-3-phosphoethanolamine (n-C16:0) [periplasm] => 2-Acyl-sn-glycero-3-phosphoethanolamine (n-C16:0) [cytosol]

12. 2-Acyl-sn-glycero-3-phosphoethanolamine (n-C16:1) transporter via facilitated diffusion (periplasm) (2AGPE161tipp)
   2-Acyl-sn-glycero-3-phosphoethanolamine (n-C16:1) [periplasm] => 2-Acyl-sn-glycero-3-phosphoethanolamine (n-C16:1) [cytosol]

13. 2-Acyl-sn-glycero-3-phosphoethanolamine (n-C18:0) transporter via facilitated diffusion (periplasm) (2AGPE180tipp)
   2-Acyl-sn-glycero-3-phosphoethanolamine (n-C18:0) [periplasm] => 2-Acyl-sn-glycero-3-phosphoethanolamine (n-C18:0) [cytosol]

14. 2-Acyl-sn-glycero-3-phosphoethanolamine (n-C18:1) transporter via facilitated diffusion (periplasm) (2AGPE181tipp)
   2-Acyl-sn-glycero-3-phosphoethanolamine (n-C18:1) [periplasm] => 2-Acyl-sn-glycero-3-phosphoethanolamine (n-C18:1) [cytosol]

15. 2-Acyl-sn-glycero-3-phosphoglycerol (n-C12:0) transporter via facilitated diffusion (periplasm) (2AGPG120tipp)
   2-Acyl-sn-glycero-3-phosphoglycerol (n-C12:0) [periplasm] => 2-Acyl-sn-glycero-3-phosphoglycerol (n-C12:0) [cytosol]

16. 2-Acyl-sn-glycero-3-phosphoglycerol (n-C14:0) transporter via facilitated diffusion (periplasm) (2AGPG140tipp)
   2-Acyl-sn-glycero-3-phosphoglycerol (n-C14:0) [periplasm] => 2-Acyl-sn-glycero-3-phosphoglycerol (n-C14:0) [cytosol]

17. 2-Acyl-sn-glycero-3-phosphoglycerol (n-C14:1) transporter via facilitated diffusion (periplasm) (2AGPG141tipp)
   2-Acyl-sn-glycero-3-phosphoglycerol (n-C14:1) [periplasm] => 2-Acyl-sn-glycero-3-phosphoglycerol (n-C14:1) [cytosol]

18. 2-Acyl-sn-glycero-3-phosphoglycerol (n-C16:0) transporter via facilitated diffusion (periplasm) (2AGPG160tipp)
   2-Acyl-sn-glycero-3-phosphoglycerol (n-C16:0) [periplasm] => 2-Acyl-sn-glycero-3-phosphoglycerol (n-C16:0) [cytosol]

19. 2-Acyl-sn-glycero-3-phosphoglycerol (n-C16:1) transporter via facilitated diffusion (periplasm) (2AGPG161tipp)
   2-Acyl-sn-glycero-3-phosphoglycerol (n-C16:1) [periplasm] => 2-Acyl-sn-glycero-3-phosphoglycerol (n-C16:1) [cytosol]

20. 2-Acyl-sn-glycero-3-phosphoglycerol (n-C18:0) transporter via facilitated diffusion (periplasm) (2AGPG180tipp)
   2-Acyl-sn-glycero-3-phosphoglycerol (n-C18:0) [periplasm] => 2-Acyl-sn-glycero-3-phosphoglycerol (n-C18:0) [cytosol]

21. 2-Acyl-sn-glycero-3-phosphoglycerol (n-C18:1) transporter via facilitated diffusion (periplasm) (2AGPG181tipp)
   2-Acyl-sn-glycero-3-phosphoglycerol (n-C18:1) [periplasm] => 2-Acyl-sn-glycero-3-phosphoglycerol (n-C18:1) [cytosol]

22. 2 ketogluconate transporter (2DHGLCNkt_tpp)
   2-Dehydro-D-gluconate [periplasm] + H+ [periplasm] => 2-Dehydro-D-gluconate [cytosol] + H+ [cytosol]

23. 4-aminobutyrate transport in via proton symport (periplasm) (ABUTt2pp)
   4-Aminobutanoate [periplasm] + H+ [periplasm] => 4-Aminobutanoate [cytosol] + H+ [cytosol]
   Genes: k141_23_23 or k141_46_3

24. N-Acetyl-D-glucosamine transport via PEP:Pyr PTS  (periplasm) (ACGAptspp)
   N-Acetyl-D-glucosamine [periplasm] + Phosphoenolpyruvate [cytosol] => N-Acetyl-D-glucosamine 6-phosphate [cytosol] + Pyruvate [cytosol]
   Genes: k141_23_90 or k141_65_10 or (k141_23_90 and k141_65_10)

25. Adenine transport via proton symport (reversible) (periplasm) (ADEt2rpp)
   Adenine [periplasm] + H+ [periplasm] => Adenine [cytosol] + H+ [cytosol]
   Genes: k141_23_7 or k141_53_11

26. AEP transport via ABC system periplasm (AEPabcpp)
   2-Aminoethylphosphonate [periplasm] + ATP [cytosol] + H2O [cytosol] => 2-Aminoethylphosphonate [cytosol] + ADP [cytosol] + H+ [cytosol] + Phosphate [cytosol]
   Genes: k141_53_34 or k141_65_87

27. D-alanyl-D-alanine (DalaDala) transport via ABC system (periplasm) (ALAALAabcpp)
   D-Alanyl-D-alanine [periplasm] + ATP [cytosol] + H2O [cytosol] => ADP [cytosol] + D-Alanyl-D-alanine [cytosol] + H+ [cytosol] + Phosphate [cytosol]
   Genes: (k141_64_165 and k141_64_166) or (k141_15_72 and k141_28_12 and k141_64_164) or (k141_28_12 and k141_64_165 and k141_64_166) or (k141_15_71 and k141_15_72 and k141_28_12 and k141_28_14) or (k141_15_71 and k141_15_72 and k141_28_12 and k141_64_165) or (k141_15_72 and k141_28_12 and k141_64_164 and k141_64_168) or (k141_15_71 and k141_15_72 and k141_28_12 and k141_28_14 and k141_28_51)

28. L-alanine transport via ABC system (periplasm) (ALAabcpp)
   L-Alanine [periplasm] + ATP [cytosol] + H2O [cytosol] => ADP [cytosol] + L-Alanine [cytosol] + H+ [cytosol] + Phosphate [cytosol]
   Genes: k141_55_43 and k141_55_44 and k141_55_45 and k141_55_46

29. L-alanine transport in via proton symport (periplasm) (ALAt2pp)
   L-Alanine [periplasm] + H+ [periplasm] => L-Alanine [cytosol] + H+ [cytosol]
   Genes: k141_27_21

30. Arbutin transport via PEP:Pyr PTS (periplasm) (ARBTptspp)
   Arbutin [periplasm] + Phosphoenolpyruvate [cytosol] => Arbutin 6-phosphate [cytosol] + Pyruvate [cytosol]
   Genes: k141_65_10 or (k141_23_90 and k141_65_10)

31. L-arabinose transport via ABC system (periplasm) (ARBabcpp), EC 3.6.3.17
   L-Arabinose [periplasm] + ATP [cytosol] + H2O [cytosol] => ADP [cytosol] + L-Arabinose [cytosol] + H+ [cytosol] + Phosphate [cytosol]
   Genes: k141_44_98 or k141_55_12 or k141_55_9

32. L-arabinose transport via proton symport (periplasm) (ARBt2rpp)
   L-Arabinose [periplasm] + H+ [periplasm] => L-Arabinose [cytosol] + H+ [cytosol]
   Genes: k141_23_89

33. L-arginine transport via ABC system (periplasm) (ARGabcpp), EC 3.6.3.21
   L-Arginine [periplasm] + ATP [cytosol] + H2O [cytosol] => ADP [cytosol] + L-Arginine [cytosol] + H+ [cytosol] + Phosphate [cytosol]
   Genes: k141_64_126 or (k141_26_68 and k141_44_54) or (k141_26_68 and k141_64_126) or (k141_26_67 and k141_26_68 and k141_64_126) or (k141_26_67 and k141_44_54 and k141_47_31) or (k141_44_109 and k141_44_54 and k141_47_31) or (k141_44_110 and k141_44_112 and k141_44_53)

34. L lysine transport in via proton symport  periplasm (ARGt2pp)
   L-Arginine [periplasm] + H+ [periplasm] => L-Arginine [cytosol] + H+ [cytosol]
   Genes: k141_47_14

35. Arsenite transporter via sodium antiport (periplasm) (ASO3t4pp)
   Arsenite [cytosol] + Sodium [periplasm] => Arsenite [periplasm] + Sodium [cytosol]
   Genes: k141_36_3

36. L-aspartate transport via ABC system (periplasm) (ASPabcpp), EC 3.6.3.21
   L-Aspartate [periplasm] + ATP [cytosol] + H2O [cytosol] => ADP [cytosol] + L-Aspartate [cytosol] + H+ [cytosol] + Phosphate [cytosol]
   Genes: (k141_44_110 and k141_44_112) or (k141_44_112 and k141_64_126) or (k141_44_110 and k141_44_112 and k141_44_53) or (k141_44_110 and k141_44_112 and k141_64_126)

37. L-aspartate uptake via facillitated diffusion (ASPtpp)
   L-Aspartate [periplasm] <=> L-Aspartate [cytosol]

38. Beta-alanine transport in via proton symport (periplasm) (BALAt2pp)
   Beta-Alanine [periplasm] + H+ [periplasm] => Beta-Alanine [cytosol] + H+ [cytosol]
   Genes: k141_27_21 or k141_46_3

39. Bicarbonate transport via ABC system (periplasm) (BCT1_syn)
   ATP [cytosol] + H2O [cytosol] + Bicarbonate [periplasm] => ADP [cytosol] + H+ [cytosol] + Bicarbonate [cytosol] + Phosphate [cytosol]
   Genes: k141_53_16

40. Benzyl alcohol transport in via proton symport (periplasm) (BZALCt2pp)
   Benzyl alcohol [periplasm] + H+ [periplasm] => Benzyl alcohol [cytosol] + H+ [cytosol]

41. Calcium transport via ABC system (periplasm) (CA2abcpp), EC 3.6.3.8
   ATP [cytosol] + Calcium [periplasm] + H2O [cytosol] => ADP [cytosol] + Calcium [cytosol] + H+ [cytosol] + Phosphate [cytosol]
   Genes: k141_15_65 or k141_18_11

42. Cellobiose transport via PEPPyr PTS (CELBpts)
   Cellobiose [extracellular space] + Phosphoenolpyruvate [cytosol] => 6-Phospho-beta-D-glucosyl-(1,4)-D-glucose [cytosol] + Pyruvate [cytosol]
   Genes: k141_65_10 or (k141_23_90 and k141_65_10)

43. L-Cysteinylglycine (Cys-Gly) transport via ABC system (periplasm) (CGLYabcpp)
   ATP [cytosol] + Cys Gly [periplasm] + H2O [cytosol] => ADP [cytosol] + Cys Gly [cytosol] + H+ [cytosol] + Phosphate [cytosol]
   Genes: (k141_15_72 and k141_28_12 and k141_64_164) or (k141_15_71 and k141_15_72 and k141_28_12 and k141_28_14) or (k141_15_71 and k141_15_72 and k141_28_12 and k141_64_165) or (k141_15_72 and k141_28_12 and k141_64_164 and k141_64_168) or (k141_15_71 and k141_15_72 and k141_28_12 and k141_28_14 and k141_28_51)

44. Choline transport via ABC system (periplasm) (CHLabcpp)
   ATP [cytosol] + Choline [periplasm] + H2O [cytosol] => ADP [cytosol] + Choline [cytosol] + H+ [cytosol] + Phosphate [cytosol]
   Genes: k141_8_13

45. Chitobiose transport via PEP:Pyr PTS (periplasm) (CHTBSptspp)
   N,N'-diacetylchitobiose [periplasm] + Phosphoenolpyruvate [cytosol] => Diacetylchitobiose-6-phosphate [cytosol] + Pyruvate [cytosol]
   Genes: k141_65_10

46. Citrate proton symport periplasm (CITt_kt)
   Citrate [periplasm] + H+ [periplasm] => Citrate [cytosol] + H+ [cytosol]
   Genes: k141_40_8 or k141_44_120

47. Chloramphenicol transport via diffusion  periplasm to cytosol (CMt2ppi)
   Chloramphenicol [periplasm] => Chloramphenicol [cytosol]

48. CO2 transporter via diffusion (periplasm) (CO2tpp)
   CO2 [periplasm] <=> CO2 [cytosol]
   Genes: none (spontaneous)

49. Creatine transport via proton symport  reversible  periplasm (CREATtpp)
   Creatine cytosol [periplasm] + H+ [periplasm] => Creatine cytosol [cytosol] + H+ [cytosol]
   Genes: k141_44_120

50. L-carnitine transport via ABC system (periplasm) (CRNabcpp)
   ATP [cytosol] + L-Carnitine [periplasm] + H2O [cytosol] => ADP [cytosol] + L-Carnitine [cytosol] + H+ [cytosol] + Phosphate [cytosol]
   Genes: k141_27_8

51. L-carnitine outward transport (H+ antiport) (CRNt2rpp)
   L-Carnitine [periplasm] + H+ [periplasm] => L-Carnitine [cytosol] + H+ [cytosol]
   Genes: k141_44_120

52. Cretinine transport via proton symport  reversible  periplasm (CRTNtpp)
   Creatinine [periplasm] + H+ [periplasm] => Creatinine [cytosol] + H+ [cytosol]

53. Crotonobetaine transport via ABC system (periplasm) (CTBTabcpp)
   ATP [cytosol] + Crotonobetaine [periplasm] + H2O [cytosol] => ADP [cytosol] + Crotonobetaine [cytosol] + H+ [cytosol] + Phosphate [cytosol]
   Genes: k141_27_8

54. Cronobetaine outward transport (H+ antiport) (CTBTt2rpp)
   Crotonobetaine [periplasm] + H+ [periplasm] <=> Crotonobetaine [cytosol] + H+ [cytosol]
   Genes: k141_44_120

55. Copper transport via ABC system (periplasm) (CUabcpp), EC 3.6.3.4
   ATP [cytosol] + Copper [periplasm] + H2O [cytosol] => ADP [cytosol] + Copper [cytosol] + H+ [cytosol] + Phosphate [cytosol]
   Genes: k141_65_12 or (k141_36_68 and k141_3_26)

56. Co transport via diffusion (periplasm to cytosol) (Cotpp)
   Carbon monoxide [periplasm] <=> Carbon monoxide [cytosol]
   Genes: none (spontaneous)

57. D-alanine transport via ABC peptide transporter (DALAabcpp)
   D-Alanine [periplasm] + ATP [cytosol] + H2O [cytosol] => ADP [cytosol] + D-Alanine [cytosol] + H+ [cytosol] + Phosphate [cytosol]
   Genes: k141_55_43 and k141_55_44 and k141_55_45 and k141_55_46

58. D-alanine transport in via proton symport (periplasm) (DALAt2pp)
   D-Alanine [periplasm] + H+ [periplasm] => D-Alanine [cytosol] + H+ [cytosol]
   Genes: k141_27_21

59. D-serine transport in via proton symport (periplasm) (DSERt2pp)
   H+ [periplasm] + D-Serine [periplasm] => H+ [cytosol] + D-Serine [cytosol]
   Genes: k141_27_21

60. 1-deoxy-d-xyluose transport (DXYLUDtpp)
   1-deoxy-D-xylulose [periplasm] + H+ [periplasm] => 1-deoxy-D-xylulose [cytosol] + H+ [cytosol]

61. Ethanolamine transport in via proton symport (ETHAt2pp)
   Ethanolamine [periplasm] + H+ [periplasm] => Ethanolamine [cytosol] + H+ [cytosol]
   Genes: k141_64_156

62. Formaldehyde transport via diffusion (periplasm) (FALDtpp)
   Formaldehyde [periplasm] <=> Formaldehyde [cytosol]
   Genes: none (spontaneous)

63. Enterochelin transport2 via ABC system periplasm (FEENTER2tpp)
   ATP [cytosol] + Enterochelin [cytosol] + H2O [cytosol] => ADP [cytosol] + Enterochelin [periplasm] + H+ [cytosol] + Phosphate [cytosol]
   Genes: k141_34_8

64. Fructose transport via PEP:Pyr PTS (f6p generating) (periplasm) (FRUpts2pp)
   D-Fructose [periplasm] + Phosphoenolpyruvate [cytosol] => D-Fructose 6-phosphate [cytosol] + Pyruvate [cytosol]
   Genes: k141_65_10

65. D-fructose transport via PEP:Pyr PTS (periplasm) (FRUptspp)
   D-Fructose [periplasm] + Phosphoenolpyruvate [cytosol] => D-Fructose 1-phosphate [cytosol] + Pyruvate [cytosol]
   Genes: k141_65_10

66. Sn-glycerol-3-phosphocholine transport via ABC system (periplasm) (G3PCabcpp)
   ATP [cytosol] + Sn-Glycero-3-phosphocholine [periplasm] + H2O [cytosol] => ADP [cytosol] + Sn-Glycero-3-phosphocholine [cytosol] + H+ [cytosol] + Phosphate [cytosol]
   Genes: (k141_19_10 and k141_40_30 and k141_66_1) or (k141_23_97 and k141_58_16 and k141_66_1) or (k141_58_15 and k141_58_16 and k141_66_1)

67. Sn-glycerol-3-phosphoethanolamine transport via ABC system (periplasm) (G3PEabcpp)
   ATP [cytosol] + Sn-Glycero-3-phosphoethanolamine [periplasm] + H2O [cytosol] => ADP [cytosol] + Sn-Glycero-3-phosphoethanolamine [cytosol] + H+ [cytosol] + Phosphate [cytosol]
   Genes: (k141_19_10 and k141_40_30 and k141_66_1) or (k141_23_97 and k141_58_16 and k141_66_1) or (k141_58_15 and k141_58_16 and k141_66_1)

68. Sn-glycerol-3-phosphoglycerol transport via ABC system (periplasm) (G3PGabcpp)
   ATP [cytosol] + Glycerophosphoglycerol [periplasm] + H2O [cytosol] => ADP [cytosol] + Glycerophosphoglycerol [cytosol] + H+ [cytosol] + Phosphate [cytosol]
   Genes: (k141_19_10 and k141_40_30 and k141_66_1) or (k141_23_97 and k141_58_16 and k141_66_1) or (k141_58_15 and k141_58_16 and k141_66_1)

69. Sn-glycerol-3-phosphoethanolamine transport via ABC system (periplasm) (G3PIabcpp)
   ATP [cytosol] + Sn-Glycero-3-phospho-1-inositol [periplasm] + H2O [cytosol] => ADP [cytosol] + Sn-Glycero-3-phospho-1-inositol [cytosol] + H+ [cytosol] + Phosphate [cytosol]
   Genes: (k141_19_10 and k141_40_30 and k141_66_1) or (k141_23_97 and k141_58_16 and k141_66_1) or (k141_58_15 and k141_58_16 and k141_66_1)

70. Sn-glycerol-3-phosphoserine transport via ABC system (periplasm) (G3PSabcpp)
   ATP [cytosol] + Glycerophosphoserine [periplasm] + H2O [cytosol] => ADP [cytosol] + Glycerophosphoserine [cytosol] + H+ [cytosol] + Phosphate [cytosol]
   Genes: (k141_19_10 and k141_40_30 and k141_66_1) or (k141_23_97 and k141_58_16 and k141_66_1) or (k141_58_15 and k141_58_16 and k141_66_1)

71. D-galactose transport via ABC system (periplasm) (GALabcpp), EC 3.6.3.17
   ATP [cytosol] + D-Galactose [periplasm] + H2O [cytosol] => ADP [cytosol] + D-Galactose [cytosol] + H+ [cytosol] + Phosphate [cytosol]
   Genes: k141_44_97 or (k141_44_97 and k141_55_12) or (k141_55_12 and k141_55_13) or (k141_44_96 and k141_44_97 and k141_44_99) or (k141_44_96 and k141_44_97 and k141_44_98 and k141_44_99)

72. D-galactose transport in via proton symport (periplasm) (GALt2pp)
   D-Galactose [periplasm] + H+ [periplasm] => D-Galactose [cytosol] + H+ [cytosol]
   Genes: k141_23_89

73. D-glucose transport via ABC system (periplasm) (GLCabcpp), EC 3.6.3.17
   ATP [cytosol] + D-Glucose [periplasm] + H2O [cytosol] => ADP [cytosol] + D-Glucose [cytosol] + H+ [cytosol] + Phosphate [cytosol]
   Genes: k141_44_97 or (k141_44_97 and k141_55_12) or (k141_55_12 and k141_55_13) or (k141_40_107 and k141_40_29 and k141_66_1)

74. D-glucose transport via PEP:Pyr PTS (periplasm) (GLCptspp)
   D-Glucose [periplasm] + Phosphoenolpyruvate [cytosol] => D-Glucose 6-phosphate [cytosol] + Pyruvate [cytosol]
   Genes: k141_65_10

75. D-glucose transport in via proton symport (periplasm) (GLCt2pp)
   D-Glucose [periplasm] + H+ [periplasm] => D-Glucose [cytosol] + H+ [cytosol]
   Genes: k141_23_89

76. L-glutamine transport via ABC system (periplasm) (GLNabcpp), EC 3.6.3.21
   ATP [cytosol] + L-Glutamine [periplasm] + H2O [cytosol] => ADP [cytosol] + L-Glutamine [cytosol] + H+ [cytosol] + Phosphate [cytosol]
   Genes: (k141_26_68 and k141_44_54) or (k141_44_112 and k141_64_125) or (k141_26_68 and k141_44_53 and k141_64_125) or (k141_44_112 and k141_44_53 and k141_64_125)

77. L-glutamate transport via ABC system (periplasm) (GLUabcpp), EC 3.6.3.21
   ATP [cytosol] + L-Glutamate [periplasm] + H2O [cytosol] => ADP [cytosol] + L-Glutamate [cytosol] + H+ [cytosol] + Phosphate [cytosol]
   Genes: (k141_44_110 and k141_44_112) or (k141_44_112 and k141_64_126) or (k141_44_110 and k141_44_112 and k141_44_53) or (k141_44_110 and k141_44_112 and k141_64_126)

78. Glyceraldehyde facilitated diffusion (periplasm) (GLYALDtpp)
   D-Glyceraldehyde [periplasm] <=> D-Glyceraldehyde [cytosol]
   Genes: k141_65_11

79. Sn-Glycerol 3-phosphate transport via ABC system (periplasm) (GLYC3Pabcpp), EC 3.6.3.20
   ATP [cytosol] + Glycerol 3-phosphate [periplasm] + H2O [cytosol] => ADP [cytosol] + Glycerol 3-phosphate [cytosol] + H+ [cytosol] + Phosphate [cytosol]
   Genes: (k141_19_10 and k141_40_30 and k141_66_1) or (k141_23_97 and k141_58_16 and k141_66_1) or (k141_58_15 and k141_58_16 and k141_66_1)

80. Glycerol transport via channel (periplasm) (GLYCtpp)
   Glycerol [cytosol] <=> Glycerol [periplasm]
   Genes: k141_65_11 (can also be spontaneous)

81. Guanine transport in via proton symport (periplasm) (GUAt2pp)
   Guanine [periplasm] + H+ [periplasm] => Guanine [cytosol] + H+ [cytosol]
   Genes: k141_23_7 or k141_53_11

82. Guanine transport via diffusion (periplasm) (GUAtpp)
   Guanine [periplasm] <=> Guanine [cytosol]
   Genes: k141_23_7 or k141_40_24

83. H2O transport via diffusion (periplasm) (H2Otpp)
   H2O [periplasm] <=> H2O [cytosol]
   Genes: k141_12_24 or k141_65_11 (can also be spontaneous)

84. Mercury  Hg2  transport via diffusion  periplasm to cytoplasm (HG2tppi)
   Mercury charged 2 [periplasm] => Mercury charged 2 [cytosol]

85. L-histidine transport via ABC system (periplasm) (HISabcpp), EC 3.6.3.21
   ATP [cytosol] + H2O [cytosol] + L-Histidine [periplasm] => ADP [cytosol] + H+ [cytosol] + L-Histidine [cytosol] + Phosphate [cytosol]
   Genes: k141_64_126 or (k141_26_68 and k141_64_126) or (k141_26_68 and k141_44_111 and k141_64_126) or (k141_44_110 and k141_44_112 and k141_44_53) or (k141_55_43 and k141_55_44 and k141_55_45 and k141_55_46)

86. L-histidine reversible transport via proton symport (periplasm) (HISt2rpp)
   H+ [periplasm] + L-Histidine [periplasm] => H+ [cytosol] + L-Histidine [cytosol]
   Genes: k141_27_17

87. L-homoserineserine efflux via proton symport (HOMt2pp)
   H+ [periplasm] + L-Homoserine [cytosol] => H+ [cytosol] + L-Homoserine [periplasm]
   Genes: k141_23_27

88. Hypoxanthine transport in via proton symport (periplasm) (HXANt2pp)
   H+ [periplasm] + Hypoxanthine [periplasm] => H+ [cytosol] + Hypoxanthine [cytosol]
   Genes: k141_23_7

89. Hypoxanthine transport (periplasm) (HYXNtpp)
   Hypoxanthine [periplasm] <=> Hypoxanthine [cytosol]
   Genes: k141_23_7

90. Isocitrate transport in via proton symport (ICITt_kt)
   H+ [periplasm] + Isocitrate [periplasm] => H+ [cytosol] + Isocitrate [cytosol]
   Genes: k141_40_8

91. Lactose transport via proton symport (periplasm) (LCTStpp)
   H+ [periplasm] + Lactose [periplasm] => H+ [cytosol] + Lactose [cytosol]
   Genes: k141_44_24

92. L-lysine transport via ABC system (periplasm) (LYSabcpp), EC 3.6.3.21
   ATP [cytosol] + H2O [cytosol] + L-Lysine [periplasm] => ADP [cytosol] + H+ [cytosol] + L-Lysine [cytosol] + Phosphate [cytosol]
   Genes: k141_64_126 or (k141_26_68 and k141_44_54) or (k141_26_68 and k141_64_126) or (k141_44_112 and k141_44_54) or (k141_26_67 and k141_26_68 and k141_64_126) or (k141_26_68 and k141_44_109 and k141_44_51 and k141_44_54)

93. L-lysine transport in via proton symport (periplasm) (LYSt2pp)
   H+ [periplasm] + L-Lysine [periplasm] => H+ [cytosol] + L-Lysine [cytosol]
   Genes: k141_47_14

94. Maltohexaose transport via ABC system (periplasm) (MALTHXabcpp)
   ATP [cytosol] + H2O [cytosol] + Maltohexaose [periplasm] => ADP [cytosol] + H+ [cytosol] + Maltohexaose [cytosol] + Phosphate [cytosol]
   Genes: (k141_27_8 and k141_40_30 and k141_66_1) or (k141_40_30 and k141_55_27 and k141_66_1)

95. Maltose transport via ABC system (periplasm) (MALTabcpp), EC 3.6.3.19
   ATP [cytosol] + H2O [cytosol] + Maltose [periplasm] => ADP [cytosol] + H+ [cytosol] + Maltose [cytosol] + Phosphate [cytosol]
   Genes: (k141_27_8 and k141_40_30 and k141_66_1) or (k141_40_30 and k141_55_27 and k141_66_1)

96. Maltose transport via PEP:Pyr PTS (periplasm) (MALTptspp)
   Maltose [periplasm] + Phosphoenolpyruvate [cytosol] => Maltose 6'-phosphate [cytosol] + Pyruvate [cytosol]
   Genes: k141_65_10

97. D-mannose transport via PEP:Pyr PTS (periplasm) (MANptspp)
   D-Mannose [periplasm] + Phosphoenolpyruvate [cytosol] => D-Mannose 6-phosphate [cytosol] + Pyruvate [cytosol]
   Genes: k141_65_10

98. Melibiose transport in via symport (periplasm) (MELIBt2pp)
   H+ [periplasm] + Melibiose [periplasm] => H+ [cytosol] + Melibiose [cytosol]
   Genes: k141_44_24

99. Methanol reversible transport via diffusion (periplasm) (MEOHtrpp)
   Methanol [periplasm] <=> Methanol [cytosol]
   Genes: none (spontaneous)

100. D-methionine transport via ABC system (periplasm) (METDabcpp)
   ATP [cytosol] + H2O [cytosol] + D-Methionine [periplasm] => ADP [cytosol] + H+ [cytosol] + D-Methionine [cytosol] + Phosphate [cytosol]
   Genes: (k141_36_10 and k141_36_9) or (k141_36_8 and k141_36_9)

101. S-methylmethionine permease (periplasm) (MMETt2pp)
   H+ [periplasm] + S-Methyl-L-methionine [periplasm] => H+ [cytosol] + S-Methyl-L-methionine [cytosol]
   Genes: k141_47_14